D-Glutamine and D-glutamate metabolism in Liquorilactobacillus capillatus DSM 19910
Subsystem of Lactobacillus capillatus DSM 19910 (Tjmoutinho/Lactobacillus), a genome-scale metabolic model of Liquorilactobacillus capillatus DSM 19910. It holds 3 reactions and 3 genes.
The model file names no subsystems; reactions are grouped by the subsystem or pathway that their identifiers have in BiGG, VMH, KEGG or MetaCyc, so a group may be only a fragment of its pathway.

- L-Glutamate <=> D-Glutamate in the cytosol. glutamate racemase (EC 5.1.1.3), encoded by 1423731_._3_._peg_._1225 or 1423731_._3_._peg_._1594.
- ATP + D-Glutamate + UDP-N-acetylmuramoyl-L-alanine => ADP + Phosphate + H+ + UDP-N-acetylmuramoyl-L-alanyl-D-glutamate in the cytosol. UDP-N-acetylmuramoyl-L-alanine:D-glutamate ligase(ADP-forming) (EC 6.3.2.9), encoded by 1423731_._3_._peg_._1605.
- ATP + L-Alanine + UDP-MurNAc => ADP + Phosphate + H+ + UDP-N-acetylmuramoyl-L-alanine in the cytosol. UDP-N-acetylmuramate:L-alanine ligase (ADP-forming) (EC 6.3.2.8), no gene assigned.